One subsystem of CAG-269_sp904419495 (ParkinsonLab/Chicken_microbiome), a genome-scale metabolic model of an organism or community that the file does not name: 3 reactions and 1 gene.

- Phosphate + Deoxyguanosine ⇌ deoxyribose-1-phosphate + Guanine in the cytosol. Deoxyguanosine:orthophosphate ribosyltransferase (EC 2.4.2.2, 2.4.2.4), encoded by k141_184_1_981.
- Phosphate + Deoxyuridine ⇌ Uracil + deoxyribose-1-phosphate in the cytosol. deoxyuridine:orthophosphate 2-deoxy-D-ribosyltransferase (EC 2.4.2.2, 2.4.2.4), encoded by k141_184_1_981.
- Phosphate + Deoxyinosine ⇌ deoxyribose-1-phosphate + HYXN in the cytosol. Deoxyinosine:orthophosphate ribosyltransferase (EC 2.4.2.2, 2.4.2.4), encoded by k141_184_1_981.

Subsystem: adenine and adenosine salvage I